One subsystem of Generated by homology with MetaCyc database (JunGeng/Microbiota-D3), a genome-scale metabolic model of Thomasclavelia ramosa DSM 1402: 6 reactions and 2 genes.

reaction | equation | compartment | EC | gene rule | PMID
3-oxo-choloyl-CoA dehydrogenase | 3-oxocholoyl-CoA + NAD+ => 7alpha,12alpha-dihydroxy-3-oxochol-4-en-24-oyl-CoA + NADH + H+ | system | 1.3.1.115 | WP_040434415.1 | -
12alpha-hydroxy-3-oxochol-4,6-dien-24-oyl-CoA 6-reductase | 12alpha-hydroxy-3-oxochol-4,6-dien-24-oyl-CoA + NADH + H+ => 12alpha-hydroxy-3-oxochol-4-en-24-oyl-CoA + NAD+ | system | 1.3.1.114 | WP_003536581.1 | -
12alpha-hydroxy-3-oxochol-4-en-24-oyl-CoA 4-reductase | 12alpha-hydroxy-3-oxochol-4-en-24-oyl-CoA + NADH + H+ => 12alpha-hydroxy-3-oxocholan-24-oyl-CoA + NAD+ | system | 1.3.1.114 | WP_003536581.1 | -
3-oxochol-4,6-dien-24-oyl-CoA 6-reductase | 3-oxochol-4,6-dien-24-oyl-CoA + NADH + H+ => 3-oxochol-4-en-24-oyl-CoA + NAD+ | system | 1.3.1.114 | WP_003536581.1 | -
3-oxochol-4-en-24-oyl-CoA 4-reductase | 3-oxochol-4-en-24-oyl-CoA + NADH + H+ => 3-oxocholan-24-oyl-CoA + NAD+ | system | 1.3.1.114 | WP_003536581.1 | -
7alpha-hydroxy-3-oxochol-4-en-24-oyl-CoA dehydrogenase | 3-oxochenodeoxycholoyl-CoA + NAD+ => 7alpha-hydroxy-3-oxochol-4-en-24-oyl-CoA + NADH + H+ | system | 1.3.1.115 | WP_040434415.1 | -

Genes: WP_040434415.1, WP_003536581.1

Subsystem: bile acids degradation